Organism: Bacteroides timonensis AP1
Category: Metabolite Pathway / Metabolic
Propagated by homology from SMP0000943

## Summary
The sulfur metabolism pathway starts in three possible ways. The first is the uptake of sulfate through an active transport reaction via a sulfate transport system containing an ATP-binding protein which hydrolyses ATP. Sulfate is converted by the sulfate adenylyltransferase enzymatic complex to adenosine phosphosulfate through the addition of adenine from a molecule of ATP, along with one phosphate group. Adenosine phosphosulfate is further converted to phoaphoadenosine phosphosulfate through an ATP hydrolysis and dehydrogenation reaction by the adenylyl-sulfate kinase. Phoaphoadenosine phosphosulfate is finally dehydrogenated and converted to sulfite by phosphoadenosine phosphosulfate reductase. This reaction requires magnesium, and adenosine 3',5'-diphosphate is the bi-product. A thioredoxin is also oxidized. Sulfite can also be produced from the dehydrogenation of cyanide along with the conversion of thiosulfate to thiocyanate by the thiosulfate sulfurtransferase enzymatic complex. Sulfite next undergoes a series of reactions that lead to the production of pyruvic acid, which is a precursor for pathways such as gluconeogenesis. The first reaction in this series is the conversion of sulfite to hydrogen sulfide through hygrogenation and the deoxygenation of sulfite to form a water molecule. The reaction is catalyzed by the sulfite reductase [NADPH] flavoprotein alpha and beta components. Siroheme, 4Fe-4S, flavin mononucleotide, and FAD function as cofactors or prosthetic groups. Hydrogen sulfide next undergoes dehydrogenation in a reversible reaction to form L-Cysteine and acetic acid, via the cysteine synthase complex and the coenzyme pyridoxal 5'-phosphate. L-Cysteine is dehydrogenated and converted to 2-aminoacrylic acid (a bronsted acid) and hydrogen sulfide(which may be reused) by a larger enzymatic complex composed of cysteine synthase A/B, protein malY, cystathionine-β-lyase, and tryptophanase, along with the coenzyme pyridoxal 5'-phosphate. 2-aminoacrylic acid isomerizes to 2-iminopropanoate, which along with a water molecule and a hydrogen ion is lastly converted to pyruvic acid and ammonium in a spontaneous fashion. The second possible initial starting point for sulfur metabolism is the import of taurine(an alternate sulfur source) into the cytoplasm via the taurine ABC transporter complex. Taurine, oxoglutaric acid, and oxygen are converted to sulfite by the alpha-ketoglutarate-dependent taurine dioxygenase. Carbon dioxide, succinic acid, and aminoacetaldehyde are bi-products of this reaction. Sulfite next enters pyruvic acid synthesis as already described. The third variant of sulfur metabolism starts with the import of an alkyl sulfate, in this case 1-butanesulfonate, into the cytoplasm via an aliphatic sulfonate ABC transporter complex which hydrolyses ATP. 1-butanesulfonate is dehydrogenated and along with oxygen is converted to sulfite and betaine aldehyde by the FMNH2-dependent alkanesulfonate monooxygenase enzyme. Water and flavin mononucleotide(which is used in a subsequent reaction as a prosthetic group) are also produced. Sulfite is next converted to pyruvic acid by the process already described.

Pathway: Sulfur Metabolism (Isethionate) (SMP0442356)